One subsystem of Lactobacillus rhamnosus strain Lrh25 (Tjmoutinho/Lactobacillus), a genome-scale metabolic model of Lacticaseibacillus rhamnosus: 12 reactions and 8 genes.
The model file names no subsystems; reactions are grouped by the subsystem or pathway that their identifiers have in BiGG, VMH, KEGG or MetaCyc, so a group may be only a fragment of its pathway.

- ATP + L-Glutamate ⇌ ADP + L-Glutamyl 5-phosphate in the cytosol. ATP:L-glutamate 5-phosphotransferase (EC 2.7.2.11), encoded by 47715_._160_._peg_._1650.
- NADPH + H+ + L-Glutamyl 5-phosphate → NADP + Phosphate + L-Glutamate5-semialdehyde in the cytosol. L-glutamate-5-semialdehyde:NADP+ 5-oxidoreductase (phosphorylating) (EC 1.2.1.41), encoded by 47715_._160_._peg_._1649.
- L-Glutamate5-semialdehyde → H2O + H+ + 1-Pyrroline-5-carboxylate in the cytosol. L-glutamate 5-semialdehyde dehydratase (spontaneous), no gene assigned.
- NADP + L-Proline ⇌ NADPH + 2 H+ + 1-Pyrroline-5-carboxylate in the cytosol. L-Proline:NADP+ 5-oxidoreductase (EC 1.5.1.2), encoded by 47715_._160_._peg_._2232.
- NAD + L-Proline ⇌ NADH + 2 H+ + 1-Pyrroline-5-carboxylate in the cytosol. L-Proline:NAD+ 5-oxidoreductase (EC 1.5.1.2), encoded by 47715_._160_._peg_._2232.
- L-Glutamate + L-Glutamate5-semialdehyde → 2-Oxoglutarate + Ornithine in the cytosol. L-Ornithine:2-oxo-acid aminotransferase (EC 2.6.1.13), no gene assigned.
- Ornithine + H+ → CO2 + Putrescine in the cytosol. L-ornithine carboxy-lyase (putrescine-forming) (EC 4.1.1.17), encoded by 47715_._160_._peg_._578 or 47715_._160_._peg_._812.
- L-Arginine + GABA ⇌ Ornithine + 4-Guanidinobutanoate in the cytosol. L-Arginine:4-aminobutanoate amidinotransferase (EC 2.1.4.1), encoded by 47715_._160_._peg_._80.
- H2O + NADP + gamma-glutamyl-gamma-butyraldehyde → NADPH + 2 H+ + gamma-Glutamyl-GABA in the cytosol. gamma-glutamyl-gamma aminobutyric acid dehydrogenase (EC 1.2.1.-), encoded by 47715_._160_._peg_._816.
- H2O + 4-Guanidinobutanamide → NH3 + 4-Guanidinobutanoate in the cytosol. 4-Guanidinobutanamide amidohydrolase (EC 3.5.1.4), encoded by 47715_._160_._peg_._2505.
- H2O + NAD + 4-Aminobutanal → NADH + 2 H+ + GABA in the cytosol. 4-aminobutanal:NAD+ 1-oxidoreductase (EC 1.2.1.-, 1.2.1.19, 1.2.1.3), encoded by 47715_._160_._peg_._816.
- H2O + NAD + gamma-glutamyl-gamma-butyraldehyde → NADH + 2 H+ + gamma-Glutamyl-GABA in the cytosol. rxn05126 (EC 1.2.1.-), encoded by 47715_._160_._peg_._816.

Subsystem: Arginine and proline metabolism